One subsystem of Oxford Tomato Core Model (ljs1002/Shameer-et-al-Productivity-potential-of-CAM), a genome-scale metabolic model of an organism or community that the file does not name: 16 reactions and 53 genes.

1. F16ALDOLASE-RXN:Fructose-bisphosphate aldolase, EC 4.1.2.13
   FRUCTOSE-16-DIPHOSPHATE ⇌ Glyceraldehyde3-phosphate + DIHYDROXY-ACETONE-PHOSPHATE  (plastid)
   Genes: (SOLYC07G065900.2) or (SOLYC03G118640.2) or (SOLYC08G008530.1) or (SOLYC01G110360.2) or (SOLYC00G017920.1) or (SOLYC02G084440.2) or (SOLYC10G083570.1) or (SOLYC10G054390.1) or (SOLYC09G009260.2) or (SOLYC05G008600.2) or (SOLYC10G054340.1) or (SOLYC10G054380.1) or (SOLYC02G062340.2)

2. TRIOSEPISOMERIZATION-RXN:Triosephosphate isomerase, EC 5.3.1.1
   Glyceraldehyde3-phosphate ⇌ DIHYDROXY-ACETONE-PHOSPHATE  (plastid)
   Genes: (SOLYC06G005490.2) or (SOLYC04G011510.2) or (SOLYC01G111120.2) or (SOLYC10G054870.1)

3. GAPOXNPHOSPHN-RXN:Glyceraldehyde 3-phosphate dehydrogenase (phosphorylating), EC 1.2.1.12
   NAD + Pi + Glyceraldehyde3-phosphate ⇌ 1,3-Bisphospho-D-glycerate + H+ + NADH  (plastid)
   Genes: (SOLYC05G005820.2) or (SOLYC06G009630.1) or (SOLYC02G020940.2) or (SOLYC08G076220.2) or (SOLYC01G098950.1) or (SOLYC05G014470.2) or (SOLYC04G082630.2) or (SOLYC10G005510.2) or (SOLYC03G111010.2) or (SOLYC06G071920.2) or (SOLYC03G111000.2) or (SOLYC12G094640.1) or (SOLYC04G009030.2)

4. PHOSGLYPHOS-RXN:Phosphoglycerate kinase, EC 2.7.2.3
   0.9 ATP + 0.1 aATP + 3-Phosphoglycerate + 0.1 H+ ⇌ 0.8 ADP + 0.2 aADP + 1,3-Bisphospho-D-glycerate  (plastid)
   Genes: (SOLYC09G008130.2) or (SOLYC07G066610.2) or (SOLYC07G066600.2)

5. TRANSALDOL-RXN:Transaldolase, EC 2.2.1.2
   Glyceraldehyde3-phosphate + D-SEDOHEPTULOSE-7-P ⇌ ERYTHROSE-4P + FRUCTOSE-6P  (plastid)
   Genes: (SOLYC00G006800.2) or (SOLYC08G079070.2)

6. 2TRANSKETO-RXN:Transketolase, EC 2.2.1.1
   XYLULOSE-5-PHOSPHATE + ERYTHROSE-4P ⇌ Glyceraldehyde3-phosphate + FRUCTOSE-6P  (plastid)
   Genes: (SOLYC10G018300.1) or (SOLYC08G016750.2) or (SOLYC01G018020.1) or (SOLYC04G008590.2) or (SOLYC05G050970.2)

7. 1TRANSKETO-RXN:Transketolase, EC 2.2.1.1
   Glyceraldehyde3-phosphate + D-SEDOHEPTULOSE-7-P ⇌ XYLULOSE-5-PHOSPHATE + RIBOSE_5P  (plastid)
   Genes: (SOLYC10G018300.1) or (SOLYC08G016750.2) or (SOLYC01G018020.1) or (SOLYC04G008590.2) or (SOLYC05G050970.2)

8. RIB5PISOM-RXN:Ribose 5-phosphate epimerase, EC 5.3.1.6
   RIBOSE_5P ⇌ RIBULOSE-5P  (plastid)
   Genes: (SOLYC09G059720.1) or (SOLYC01G097460.2) or (SOLYC05G008370.1) or (SOLYC04G047740.1)

9. RIBULP3EPIM-RXN:ribulose phosphate 3-epimerase, EC 5.1.3.1
   RIBULOSE-5P ⇌ XYLULOSE-5-PHOSPHATE  (plastid)
   Genes: (SOLYC03G115820.2) or (SOLYC05G007260.2)

10. F16ALDOLASE-RXN:Fructose-bisphosphate aldolase, EC 4.1.2.13
   FRUCTOSE-16-DIPHOSPHATE ⇌ Glyceraldehyde3-phosphate + DIHYDROXY-ACETONE-PHOSPHATE  (cytoplasm)
   Genes: (SOLYC07G065900.2) or (SOLYC03G118640.2) or (SOLYC08G008530.1) or (SOLYC01G110360.2) or (SOLYC00G017920.1) or (SOLYC02G084440.2) or (SOLYC10G083570.1) or (SOLYC10G054390.1) or (SOLYC09G009260.2) or (SOLYC05G008600.2) or (SOLYC10G054340.1) or (SOLYC10G054380.1) or (SOLYC02G062340.2)

11. TRIOSEPISOMERIZATION-RXN:Triosephosphate isomerase, EC 5.3.1.1
   Glyceraldehyde3-phosphate ⇌ DIHYDROXY-ACETONE-PHOSPHATE  (cytoplasm)
   Genes: (SOLYC06G005490.2) or (SOLYC04G011510.2) or (SOLYC01G111120.2) or (SOLYC10G054870.1)

12. GAPOXNPHOSPHN-RXN:Glyceraldehyde 3-phosphate dehydrogenase (phosphorylating), EC 1.2.1.12
   Glyceraldehyde3-phosphate + 0.3 aPi + 0.7 Pi + NAD ⇌ 1.3 H+ + NADH + 1,3-Bisphospho-D-glycerate  (cytoplasm)
   Genes: (SOLYC05G005820.2) or (SOLYC06G009630.1) or (SOLYC02G020940.2) or (SOLYC08G076220.2) or (SOLYC01G098950.1) or (SOLYC05G014470.2) or (SOLYC04G082630.2) or (SOLYC10G005510.2) or (SOLYC03G111010.2) or (SOLYC06G071920.2) or (SOLYC03G111000.2) or (SOLYC12G094640.1) or (SOLYC04G009030.2)

13. PHOSGLYPHOS-RXN:Phosphoglycerate kinase, EC 2.7.2.3
   0.35 aATP + 0.15 H+ + 3-Phosphoglycerate + 0.65 ATP ⇌ 0.5 ADP + 0.5 aADP + 1,3-Bisphospho-D-glycerate  (cytoplasm)
   Genes: (SOLYC09G008130.2) or (SOLYC07G066610.2) or (SOLYC07G066600.2)

14. RIBULP3EPIM-RXN:ribulose phosphate 3-epimerase, EC 5.1.3.1
   RIBULOSE-5P ⇌ XYLULOSE-5-PHOSPHATE  (cytoplasm)
   Genes: (SOLYC03G115820.2) or (SOLYC05G007260.2)

15. F16BDEPHOS-RXN:Fructose-bisphosphatase, EC 3.1.3.11
   0.3 H+ + H2O + FRUCTOSE-16-DIPHOSPHATE → FRUCTOSE-6P + 0.7 Pi + 0.3 aPi  (cytoplasm)
   Genes: (SOLYC05G052600.2) or (SOLYC01G106010.2) or (SOLYC10G086720.1) or (SOLYC09G011810.2) or (SOLYC10G086730.1) or (SOLYC12G056530.1) or (SOLYC04G071340.2)

16. F16BDEPHOS-RXN:Fructose-bisphosphatase, EC 3.1.3.11
   H2O + FRUCTOSE-16-DIPHOSPHATE → Pi + FRUCTOSE-6P  (plastid)
   Genes: (SOLYC05G052600.2) or (SOLYC01G106010.2) or (SOLYC10G086720.1) or (SOLYC09G011810.2) or (SOLYC10G086730.1) or (SOLYC12G056530.1) or (SOLYC04G071340.2)

Genes: SOLYC07G065900.2, SOLYC03G118640.2, SOLYC08G008530.1, SOLYC01G110360.2, SOLYC00G017920.1, SOLYC02G084440.2, SOLYC10G083570.1, SOLYC10G054390.1, SOLYC09G009260.2, SOLYC05G008600.2, SOLYC10G054340.1, SOLYC10G054380.1, SOLYC02G062340.2, SOLYC05G005820.2, SOLYC06G009630.1, SOLYC02G020940.2, SOLYC08G076220.2, SOLYC01G098950.1, SOLYC05G014470.2, SOLYC04G082630.2, SOLYC10G005510.2, SOLYC03G111010.2, SOLYC06G071920.2, SOLYC03G111000.2, SOLYC12G094640.1, SOLYC04G009030.2, SOLYC00G006800.2, SOLYC08G079070.2, SOLYC10G018300.1, SOLYC08G016750.2, SOLYC01G018020.1, SOLYC04G008590.2, SOLYC05G050970.2, SOLYC03G115820.2, SOLYC05G007260.2, SOLYC06G005490.2, SOLYC04G011510.2, SOLYC01G111120.2, SOLYC10G054870.1, SOLYC05G052600.2, SOLYC01G106010.2, SOLYC10G086720.1, SOLYC09G011810.2, SOLYC10G086730.1, SOLYC12G056530.1, SOLYC04G071340.2, SOLYC09G059720.1, SOLYC01G097460.2, SOLYC05G008370.1, SOLYC04G047740.1, SOLYC09G008130.2, SOLYC07G066610.2, SOLYC07G066600.2

Subsystem: formaldehyde assimilation III (dihydroxyacetone cycle)